# Biotin metabolism - Ornithobacterium rhinotracheale ORT-UMN 88
KEGG pathway ori00780
Organism: Ornithobacterium rhinotracheale ORT-UMN 88 (Prokaryotes > Bacteria > Bacteroidota > Ornithobacterium)
Projected from a reference pathway through KEGG orthologs, so not all of it need apply to this organism.
Class: Metabolism > Metabolism of cofactors and vitamins

Biotin biosynthesis, pimeloyl-ACP/CoA => biotin (module M00123, complete in this genome)
1) Pimeloyl-[acyl-carrier protein] => 8-Amino-7-oxononanoate. Pimeloyl-[acyl-carrier protein] + L-Alanine <=> 8-Amino-7-oxononanoate + Acyl-carrier protein + CO2 (R10124, EC 2.3.1.47). Catalysed by 8-amino-7-oxononanoate synthase: Q785_00620.
2) New starting compound: Pimeloyl-CoA => 8-Amino-7-oxononanoate. Pimeloyl-CoA + L-Alanine <=> 8-Amino-7-oxononanoate + CoA + CO2 (R03210, EC 2.3.1.47). Catalysed by 8-amino-7-oxononanoate synthase: Q785_00620.
3) 8-Amino-7-oxononanoate => 7,8-Diaminononanoate. S-Adenosyl-L-methionine + 8-Amino-7-oxononanoate <=> S-Adenosyl-4-methylthio-2-oxobutanoate + 7,8-Diaminononanoate (R03231, EC 2.6.1.62). Catalysed by adenosylmethionine---8-amino-7-oxononanoate aminotransferase: Q785_07840.
4) 7,8-Diaminononanoate => Dethiobiotin. ATP + 7,8-Diaminononanoate + CO2 <=> ADP + Orthophosphate + Dethiobiotin (R03182, EC 6.3.3.3). Catalysed by dethiobiotin synthetase: Q785_03355.
5) Dethiobiotin => Biotin. Dethiobiotin + Sulfur donor + 2 S-Adenosyl-L-methionine + 2 e- + 2 H+ <=> Biotin + 2 L-Methionine + 2 5'-Deoxyadenosine (R01078, EC 2.8.1.6). Catalysed by biotin synthase: Q785_03780.

Pimeloyl-ACP biosynthesis, BioC-BioH pathway, malonyl-ACP => pimeloyl-ACP (module M00572, partly present)
1) Malonyl-[acyl-carrier protein] => Malonyl-[acp] methyl ester. Reaction R09543. No gene is listed for this step.
2) Malonyl-[acp] methyl ester => 3-Ketoglutaryl-[acp] methyl ester. Malonyl-[acp] methyl ester + Malonyl-[acyl-carrier protein] <=> 3-Ketoglutaryl-[acp] methyl ester + CO2 + Acyl-carrier protein (R10115, EC 2.3.1.179). Catalysed by 3-oxoacyl-[acyl-carrier-protein] synthase II: Q785_03595, Q785_07835.
3) 3-Ketoglutaryl-[acp] methyl ester => 3-Hydroxyglutaryl-[acp] methyl ester. 3-Ketoglutaryl-[acp] methyl ester + NADPH + H+ <=> 3-Hydroxyglutaryl-[acp] methyl ester + NADP+ (R10116, EC 1.1.1.100). Catalysed by 3-oxoacyl-[acyl-carrier protein] reductase: Q785_11745.
4) 3-Hydroxyglutaryl-[acp] methyl ester => Enoylglutaryl-[acp] methyl ester. Reaction R10117. No gene is listed for this step.
5) Enoylglutaryl-[acp] methyl ester => Glutaryl-[acp] methyl ester. Enoylglutaryl-[acp] methyl ester + NADPH + H+ <=> Glutaryl-[acp] methyl ester + NADP+ (R10118, EC 1.3.1.10). Catalysed by enoyl-[acyl-carrier protein] reductase I: Q785_03725.
6) Glutaryl-[acp] methyl ester => 3-Ketopimeloyl-[acp] methyl ester. Glutaryl-[acp] methyl ester + Malonyl-[acyl-carrier protein] <=> 3-Ketopimeloyl-[acp] methyl ester + CO2 + Acyl-carrier protein (R10119, EC 2.3.1.179). Catalysed by 3-oxoacyl-[acyl-carrier-protein] synthase II: Q785_03595, Q785_07835.
7) 3-Ketopimeloyl-[acp] methyl ester => 3-Hydroxypimeloyl-[acp] methyl ester. 3-Ketopimeloyl-[acp] methyl ester + NADPH + H+ <=> 3-Hydroxypimeloyl-[acp] methyl ester + NADP+ (R10120, EC 1.1.1.100). Catalysed by 3-oxoacyl-[acyl-carrier protein] reductase: Q785_11745.
8) 3-Hydroxypimeloyl-[acp] methyl ester => Enoylpimeloyl-[acp] methyl ester. Reaction R10121. No gene is listed for this step.
9) Enoylpimeloyl-[acp] methyl ester => Pimeloyl-[acyl-carrier protein] methyl ester. Enoylpimeloyl-[acp] methyl ester + NADPH + H+ <=> Pimeloyl-[acyl-carrier protein] methyl ester + NADP+ (R10122, EC 1.3.1.10). Catalysed by enoyl-[acyl-carrier protein] reductase I: Q785_03725.
10) Pimeloyl-[acyl-carrier protein] methyl ester => Pimeloyl-[acyl-carrier protein]. Reaction R09725. No gene is listed for this step.

Further reactions
- 8-Amino-7-(carboxyamino)nonanoate => Dethiobiotin. 8-Amino-7-(carboxyamino)nonanoate + ATP <=> Dethiobiotin + ADP + Orthophosphate (R12934, EC 6.3.3.3). Catalysed by dethiobiotin synthetase: Q785_03355.
- Biotin => Biotinyl-5'-AMP. ATP + Biotin <=> Diphosphate + Biotinyl-5'-AMP (R01074, EC 6.3.4.15). Catalysed by BirA family transcriptional regulator, biotin operon repressor / biotin---[acetyl-CoA-carboxylase] ligase: Q785_09660.
- Biotinyl-5'-AMP => Holo-[carboxylase]. Biotinyl-5'-AMP + Apo-[carboxylase] <=> AMP + Holo-[carboxylase] (R05145, EC 6.3.4.15). Catalysed by BirA family transcriptional regulator, biotin operon repressor / biotin---[acetyl-CoA-carboxylase] ligase: Q785_09660.

Modules complete in this genome
- Biotin biosynthesis, pimeloyl-ACP/CoA => biotin (M00123)
